Unconfirmed_Organism:___SEED_model (rprops/Ramlibacter--CW): Porphyrin and chlorophyll metabolism
Organism: an organism or community that the file does not name
11 reactions and 10 genes.
The model file names no subsystems; reactions are grouped by the subsystem or pathway that their identifiers have in BiGG, VMH, KEGG or MetaCyc, so a group may be only a fragment of its pathway.

reaction | equation | compartment | EC | gene rule | PMID
Uroporphyrinogen I carboxy-lyase | 4 H+ + UroporphyrinogenI <=> 4 CO2 + CoproporphyrinogenI | cytosol_0 | 4.1.1.37 | Ga0182890_12212 | -
5 aminolevulinate hydro lyase adding 5 aminolevulinate and cyclizing porphobilinogen forming | 2 5-Aminolevulinate => 2 H2O + H+ + Porphobilinogen | cytosol_0 | 4.2.1.24 | Ga0182890_12215 | -
porphobilinogen 4 2 carboxyethyl 3 carboxymethylpyrrol 2 ylmethyltransferase hydrolysing | H2O + 4 Porphobilinogen => 4 NH3 + Hydroxymethylbilane | cytosol_0 | 2.5.1.61, 4.3.1.8 | Ga0182890_12210 | -
(S)-4-Amino-5-oxopentanoate 4,5-aminomutase | 5-Aminolevulinate <=> L-Glutamate1-semialdehyde | cytosol_0 | 5.4.3.8 | Ga0182890_12220 | -
L glutamate semialdehyde NADP plus oxidoreductaseL glutamyl tRNAGlu forming | NADPH + H+ + L-Glutamyl-tRNA-Glu <=> NADP + L-Glutamate1-semialdehyde + tRNA-Glu | cytosol_0 | 1.2.1.70 | Ga0182890_1229 | -
precorrin-8X methylmutase | 2 H+ + Cobalt-precorrin 8 <=> Cobyrinate | cytosol_0 | 5.4.1.2, 5.4.99.60 | Ga0182890_107262 | -
protoheme IX farnesyltransferase | H2O + Heme + Farnesyldiphosphate <=> PPi + H+ + hemeO | cytosol_0 | 2.5.1.- | Ga0182890_10251 | -
S-Adenosyl-L-methionine:uroporphyrin-III C-methyltransferase | 2 H+ + Siroheme <=> Sirohydrochlorin + Fe2+ | cytosol_0 | 4.99.1.4 | Ga0182890_10772 or Ga0182890_10766 | -
Precorrin 8X 11,12-methylmutase | 3 H+ + Precorrin 8 <=> Hydrogenobyrinate | cytosol_0 | 5.4.1.2, 5.4.99.61 | Ga0182890_107262 | -
Uroporphyrinogen-III carboxy-lyase | 4 H+ + UroporphyrinogenIII <=> 4 CO2 + CoproporphyrinogenIII | cytosol_0 | 4.1.1.37 | Ga0182890_12212 | -
Coproporphyrinogen:oxygen oxidoreductase(decarboxylating) | O2 + 2 H+ + CoproporphyrinogenIII <=> 2 H2O + 2 CO2 + ProtoporphyrinogenIX | cytosol_0 | 1.3.3.3 | Ga0182890_12213 | -

Genes: Ga0182890_12212, Ga0182890_12210, Ga0182890_12215, Ga0182890_12220, Ga0182890_107262, Ga0182890_10251, Ga0182890_12213, Ga0182890_10772, Ga0182890_10766, Ga0182890_1229